A KEGG organism pathway
Organism: Streptococcus gallolyticus subsp. gallolyticus ATCC BAA-2069 (Prokaryotes > Bacteria > Bacilli > Streptococcus)
Derived from the reference map by orthology, which does not show that the pathway is active here.
Only part of this genome's gene assignments is listed here.

Reactions:
- Digalactosylceramide => Galactosylceramide. Digalactosylceramide + H2O <=> Galactosylceramide + D-Galactose (R04019, EC 3.2.1.22). Catalysed by alpha-galactosidase: galA (SGGBAA2069_c05330).
- alpha-D-Galactosyl-(1->4)-beta-D-galactosyl-(1->4)-beta-D-glucosyl-(1<->1)-ceramide => Lactosylceramide. alpha-D-Galactosyl-(1->4)-beta-D-galactosyl-(1->4)-beta-D-glucosyl-(1<->1)-ceramide + H2O <=> D-Galactose + Lactosylceramide (R03618, EC 3.2.1.22). Catalysed by alpha-galactosidase: galA.

This pathway is Sphingolipid metabolism - Streptococcus gallolyticus subsp. gallolyticus ATCC BAA-2069.
KEGG pathway sgg00600
Class: Metabolism > Lipid metabolism
